A KEGG organism pathway
Organism: Yersinia pestis D182038 (Prokaryotes > Bacteria > Enterobacteria > Yersinia)
The steps and any description are KEGG's general ones. This genome's genes are matched to them by orthology.

## Interactions and regulation (reference wiring, genes placed by orthology)
  ptsI activates fruB by phosphorylation.
  fruB activates fruB/YPD8_0996 [fruA] by phosphorylation.
  D-Glucose is linked to the complex of crr + ptsG (relation type not given).
  The complex of crr + ptsG is linked to D-Glucose 6-phosphate (relation type not given).
  D-Mannose is linked to the complex of YPD8_2000 [manZ] + manY + manX (relation type not given).
  The complex of YPD8_2000 [manZ] + manY + manX is linked to D-Mannose 6-phosphate (relation type not given).
  fruK is linked to beta-D-Fructose 1,6-bisphosphate (relation type not given).
  N-Acetyl-D-glucosamine is linked to YPD8_2299 [nagE] (relation type not given).
  YPD8_2299 [nagE] is linked to N-Acetyl-D-glucosamine 6-phosphate (relation type not given).
  Maltose/D-Glucose is linked to crr (relation type not given).
  crr is linked to Maltose 6'-phosphate/D-Glucose 6-phosphate (relation type not given).
  Arbutin/Salicin/Cellobiose is linked to crr (relation type not given).
  crr is linked to Arbutin 6-phosphate/Salicin 6-phosphate/6-Phospho-beta-D-glucosyl-(1,4)-D-glucose (relation type not given).
  N-Acetyl-D-galactosamine is linked to the complex of manX + YPD8_0830 [agaE] + YPD8_0831 [agaW] + YPD8_0829 [agaF] (relation type not given).
  The complex of manX + YPD8_0830 [agaE] + YPD8_0831 [agaW] + YPD8_0829 [agaF] is linked to N-Acetyl-D-galactosamine 6-phosphate (relation type not given).
  D-Galactosamine is linked to YPD8_0829 [agaF] (relation type not given).
  YPD8_0829 [agaF] is linked to D-Galactosamine 6-phosphate (relation type not given).
  Nitrogen is linked to ptsN (relation type not given).
  alpha,alpha-Trehalose is linked to the complex of YPD8_3158 [treB] + crr (relation type not given).
  The complex of YPD8_3158 [treB] + crr is linked to alpha,alpha'-Trehalose 6-phosphate (relation type not given).
  N-Acetylmuramate is linked to crr (relation type not given).
  crr is linked to N-Acetylmuramic acid 6-phosphate (relation type not given).
  Mannitol is linked to YPD8_3588 [mtlA] (relation type not given).
  YPD8_3588 [mtlA] is linked to D-Mannitol 1-phosphate (relation type not given).
  Ascorbate is linked to the complex of ulaA + YPD8_2140 [ulaC] (relation type not given).
  The complex of ulaA + YPD8_2140 [ulaC] is linked to L-Ascorbate 6-phosphate (relation type not given).
  Cellobiose/Chitobiose is linked to the complex of celB + celA + celC (relation type not given).
  The complex of celB + celA + celC is linked to N,N'-Diacetylchitobiose 6'-phosphate/6-Phospho-beta-D-glucosyl-(1,4)-D-glucose (relation type not given).

## Genes
  ptsI (YPD8_2617): PTS system, enzyme I component [K08483; EC 2.7.3.9]
  crr (YPD8_2618): glucose-specific PTS system enzyme IIA component [K02777; EC 2.7.1.-]
  ptsG (YPD8_2122): PTS system, glucose-specific IIBC component [K02779; EC 2.7.1.199]
  YPD8_2299: pts system, N-acetylglucosamine-specific IIABC component [K02804; EC 2.7.1.193]
  YPD8_3158: PTS system, trehalose-specific IIBC component [K02819; EC 2.7.1.201]
  YPD8_3588: PTS system, mannitol-specific IIABC component [K02800; EC 2.7.1.197]
  celC (YPD8_2343): PTS system, cellobiose-specific IIA component [K02759; EC 2.7.1.196, 2.7.1.205]
  celA (YPD8_2341): PTS system, cellobiose-specific IIB component [K02760; EC 2.7.1.196, 2.7.1.205]
  celB (YPD8_2342): PTS system, cellobiose-specific IIC component [K02761]
  manX (YPD8_1998): PTS system, mannose-specific IIAB component [K02745, K02793, K02794; EC 2.7.1.-, 2.7.1.191, 2.7.1.191]
  manY (YPD8_1999): PTS system, mannose-specific IIC component [K02795]
  YPD8_2000: PTS system, mannose-specific IID component [K02796]
  YPD8_0829: hypothetical protein [K02744; EC 2.7.1.-]
  manX (YPD8_0832): putative PTS transport protein [K02745; EC 2.7.1.-]
  YPD8_0831: putative PTS permease protein [K02746]
  YPD8_0830: putative PTS permease protein [K02747]
  YPD8_2140: phosphotransferase enzyme II, A component [K02821; EC 2.7.1.194]
  ulaA (YPD8_2503): ascorbate-specific PTS system enzyme IIC [K03475]
  fruB (YPD8_0998): hypothetical protein [K02768, K11183; EC 2.7.1.202, 2.7.1.202]
  YPD8_0996: PTS system, fructose-specific IIBC component [K02770; EC 2.7.1.202]
  fruK (YPD8_0997): 1-phosphofructokinase [K00882; EC 2.7.1.56]
  YPD8_0875: phosphoenolpyruvate-protein phosphotransferase [K08484; EC 2.7.3.9]
  ptsN (YPD8_3151): phosphotransferase system enzyme IIA [K02806; EC 2.7.1.-]

## Compounds on the reference map, across all species
Pyruvate; D-Glucose; Ascorbate; Phosphoenolpyruvate; Sucrose; D-Glucose 6-phosphate; D-Fructose; D-Galactose; N-Acetyl-D-glucosamine; D-Mannose; Cellobiose; Maltose; Lactose; D-Mannose 6-phosphate; D-Glucosamine; D-Glucosamine 6-phosphate; N-Acetyl-D-glucosamine 6-phosphate; Mannitol; D-Mannitol 1-phosphate; alpha,alpha'-Trehalose 6-phosphate; Nitrogen; D-Sorbitol; alpha,alpha-Trehalose; D-Fructose 1-phosphate; Sorbitol 6-phosphate; D-Galactose 6-phosphate; N-Acetyl-D-galactosamine; Salicin; Sorbose; Chitobiose; Galactitol; D-Glucoside; D-Galactosamine; N-Acetylmuramate; Sorbose 1-phosphate; Maltose 6'-phosphate; 2-Amino-2-deoxy-D-gluconate; 6-Phospho-beta-D-glucosyl-(1,4)-D-glucose; Lactose 6'-phosphate; Arbutin; Arbutin 6-phosphate; Salicin 6-phosphate; Galactitol 1-phosphate; N-Acetyl-D-galactosamine 6-phosphate; D-Galactosamine 6-phosphate; 2-O-(alpha-D-Mannosyl)-D-glycerate; L-Ascorbate 6-phosphate; Fructoselysine; Fructoselysine 6-phosphate; Sucrose 6-phosphate; N-Acetylmuramic acid 6-phosphate; 2-O-(6-Phospho-alpha-mannosyl)-D-glycerate; D-Glucosaminate-6-phosphate; Glucoselysine; Glucoselysine-6-phosphate; N,N'-Diacetylchitobiose 6'-phosphate

Name of this pathway: Phosphotransferase system (PTS) - Yersinia pestis D182038
KEGG pathway ypx02060
Class: Environmental Information Processing > Membrane transport

The phosphoenolpyruvate (PEP)-dependent phosphotransferase system (PTS) is a major mechanism used by bacteria for uptake of carbohydrates, particularly hexoses, hexitols, and disaccharides, where the source of energy is from PEP. The PTS consists of two general components, enzyme I (EI) and histidine phosphocarrier protein (HPr), and of membrane-bound sugar specific permeases (enzymes II). Each enzyme II (EII) complex consists of one or two hydrophobic integral membrane domains (domains C and D) and two hydrophilic domains (domains A and B). EII complexes may exist as distinct proteins or as a single multidomain protein. The PTS catalyzes the uptake of carbohydrates and their conversion into their respective phosphoesters during transport. There are four successive phosphoryl transfers in the PTS. Initial autophosphorylation of EI, using PEP as a substrate, is followed by transfer of the phosphoryl group from EI to HPr. EIIA catalyzes the self-phosphoryl transfer from HPr after which the phosphoryl group is transferred to histidine or cysteine residues of EIIB. The sugar is transported through the membrane-bound EIIC and is phosphorylated by the appropriate sugar-specific EIIB.
